Pathway: Benzoate degradation - Escherichia coli B REL606
KEGG pathway ebr00362
Organism: Escherichia coli B REL606 (Prokaryotes > Bacteria > Enterobacteria > Escherichia)
Projected from a reference pathway through KEGG orthologs, so not all of it need apply to this organism.
Class: Metabolism > Xenobiotics biodegradation and metabolism

Reactions
* Cyclohexane-1-carboxylate => trans-4-Hydroxycyclohexanecarboxylate. Cyclohexane-1-carboxylate + 2 Reduced ferredoxin + Oxygen + 2 H+ <=> trans-4-Hydroxycyclohexanecarboxylate + 2 Oxidized ferredoxin + H2O (R13327, EC 1.14.15.40). Catalysed by 3-phenylpropionate/trans-cinnamate dioxygenase ferredoxin reductase component: hcaD (ECB_02434); ferredoxin, 2Fe-2S: fdx (ECB_02417).
* 2-Hydroxy-2,4-pentadienoate => 4-Hydroxy-2-oxopentanoate. 2-Hydroxy-2,4-pentadienoate + H2O <=> 4-Hydroxy-2-oxopentanoate (R02601, EC 4.2.1.80). Catalysed by 2-keto-4-pentenoate hydratase: mhpD (ECB_00304).
* 4-Hydroxy-2-oxopentanoate => Acetaldehyde + Pyruvate. Acetaldehyde + Pyruvate <=> 4-Hydroxy-2-oxopentanoate (R00750, EC 4.1.3.39). Catalysed by 4-hydroxy 2-oxovalerate aldolase: mhpE (ECB_00306).
* Acetaldehyde <=> Acetyl-CoA. Acetaldehyde + CoA + NAD+ <=> Acetyl-CoA + NADH + H+ (R00228, EC 1.2.1.10). Catalysed by acetaldehyde dehydrogenase: mhpF (ECB_00305).
* 2-Hydroxymuconate <=> gamma-Oxalocrotonate (R03966, EC 5.3.2.6). Catalysed by 4-oxalocrotonate tautomerase: ydcE (ECB_01419).
* 3-Oxoadipyl-CoA => Succinyl-CoA + Acetyl-CoA. Succinyl-CoA + Acetyl-CoA <=> CoA + 3-Oxoadipyl-CoA (R00829, EC 2.3.1.16). Catalysed by acetyl-CoA acyltransferase: yfcY (ECB_02266), fadA (ECB_03736).
* 3-Hydroxypimeloyl-CoA => 3-Oxopimeloyl-CoA. 3-Hydroxypimeloyl-CoA + NAD+ <=> 3-Oxopimeloyl-CoA + NADH + H+ (R05305, EC 1.1.1.35). Catalysed by 3-hydroxyacyl-CoA dehydrogenase / enoyl-CoA hydratase / 3-hydroxybutyryl-CoA epimerase: yfcX (ECB_02265); 3-hydroxyacyl-CoA dehydrogenase / enoyl-CoA hydratase / 3-hydroxybutyryl-CoA epimerase / enoyl-CoA isomerase: fadB (ECB_03737).
* 3-Oxopimeloyl-CoA => Glutaryl-CoA. 3-Oxopimeloyl-CoA + CoA <=> Glutaryl-CoA + Acetyl-CoA (R05586, EC 2.3.1.16). Catalysed by acetyl-CoA acyltransferase: yfcY, fadA.
* Crotonoyl-CoA => (S)-3-Hydroxybutanoyl-CoA. (S)-3-Hydroxybutanoyl-CoA <=> Crotonoyl-CoA + H2O (R03026, EC 4.2.1.17). Catalysed by 3-hydroxyacyl-CoA dehydrogenase / enoyl-CoA hydratase / 3-hydroxybutyryl-CoA epimerase: yfcX; 3-hydroxyacyl-CoA dehydrogenase / enoyl-CoA hydratase / 3-hydroxybutyryl-CoA epimerase / enoyl-CoA isomerase: fadB.
* Acetoacetyl-CoA => Acetyl-CoA. 2 Acetyl-CoA <=> CoA + Acetoacetyl-CoA (R00238, EC 2.3.1.16, 2.3.1.9). Catalysed by acetyl-CoA C-acetyltransferase: atoB (ECB_02151), yqeF (ECB_02692); acetyl-CoA acyltransferase: yfcY, fadA.
